Pathway: Biosynthesis of various other secondary metabolites - Pseudomonas syringae CC1557
KEGG pathway psyr00997
Organism: Pseudomonas syringae CC1557 (Prokaryotes > Bacteria > other Gammaproteobacteria > Pseudomonas)
The steps and any description are KEGG's general ones. This genome's genes are matched to them by orthology.
Class: Metabolism > Biosynthesis of other secondary metabolites

[Reactions]
* O-Phospho-L-serine => N-[(2S)-2-Amino-2-carboxyethyl]-L-glutamate. O-Phospho-L-serine + L-Glutamate <=> N-[(2S)-2-Amino-2-carboxyethyl]-L-glutamate + Orthophosphate (R11705, EC 2.5.1.140). Catalysed by N-(2-amino-2-carboxyethyl)-L-glutamate synthase: N018_13505.
* 2-[(2-Aminoethylcarbamoyl)methyl]-2-hydroxybutanedioate => 2-[(L-Alanin-3-ylcarbamoyl)methyl]-3-(2-aminoethylcarbamoyl)-2-hydroxypropanoate. ATP + 2-[(2-Aminoethylcarbamoyl)methyl]-2-hydroxybutanedioate + L-2,3-Diaminopropanoate <=> AMP + Diphosphate + 2-[(L-Alanin-3-ylcarbamoyl)methyl]-3-(2-aminoethylcarbamoyl)-2-hydroxypropanoate (R12311, EC 6.3.2.55). Catalysed by 2-[(L-alanin-3-ylcarbamoyl)methyl]-3-(2-aminoethylcarbamoyl)-2-hydroxypropanoate/diaminobutyryl-citryl-ethanolamine synthase: N018_14375.
* 2-[(L-Alanin-3-ylcarbamoyl)methyl]-3-(2-aminoethylcarbamoyl)-2-hydroxypropanoate => Staphyloferrin B. ATP + 2-[(L-Alanin-3-ylcarbamoyl)methyl]-3-(2-aminoethylcarbamoyl)-2-hydroxypropanoate + 2-Oxoglutarate <=> AMP + Diphosphate + Staphyloferrin B (R12312, EC 6.3.2.56). Catalysed by staphyloferrin B/achromobactin synthase: N018_14365.
